Propanoate metabolism in Thermus thermophilus HB8
Subsystem of KBase model GCF_000091545.1, a genome-scale metabolic model of Thermus thermophilus HB8. It holds 4 reactions and 3 genes.
The model file names no subsystems; reactions are grouped by the subsystem or pathway that their identifiers have in BiGG, VMH, KEGG or MetaCyc, so a group may be only a fragment of its pathway.

1. glycerone-phosphate phosphate-lyase (methylglyoxal-forming) (rxn00748_c0), EC 4.2.3.3
   Glycerone-phosphate -> Phosphate + 2-Oxopropanal  (cytosol)
   Genes: mgsA [TTHA1794]
   KEGG R01016

2. ATP:propanoate adenylyltransferase (rxn00986_c0), EC 6.2.1.1, 6.2.1.17
   PPi + Propionyladenylate -> ATP + Propionate  (cytosol)
   Genes: acs [TTHA1250] and acs [TTHA1248] and TTH_RS06335 [TTHA1249]
   KEGG R01354

3. Propanoate:CoA ligase (ADP-forming) (rxn00669_c0), EC 6.2.1.13
   ATP + CoA + Propionate <-> ADP + Phosphate + Propionyl-CoA  (cytosol)
   Genes: acs [TTHA1250] and acs [TTHA1248] and TTH_RS06335 [TTHA1249]
   KEGG R00920

4. Propionyladenylate:CoA propionyltransferase (rxn00675_c0), EC 6.2.1.1, 6.2.1.17
   CoA + Propionyladenylate -> AMP + H+ + Propionyl-CoA  (cytosol)
   Genes: acs [TTHA1250] and acs [TTHA1248] and TTH_RS06335 [TTHA1249]
   KEGG R00926